The Consensus Genome-Scale Metabolic Model of Yeast (hongzhonglu/digital_cell_course): Cysteine and methionine metabolism
Organism: Saccharomyces cerevisiae S288C
24 reactions and 27 genes.

1. 5'-methylthioadenosine phosphorylase, EC 2.4.2.28
   5'-S-methyl-5'-thioadenosine + phosphate -> adenine + S-methyl-5-thio-alpha-D-ribose 1-phosphate  (cytoplasm)
   Genes: MEU1 [YLR017W]
   Evidence: PMID 14506228
   KEGG R01402; MetaNetX MNXR101745

2. 5-methylthioribose-1-phosphate isomerase
   S-methyl-5-thio-alpha-D-ribose 1-phosphate <-> S-methyl-5-thio-D-ribulose 1-phosphate  (cytoplasm)
   Genes: MRI1 [YPR118W]
   Evidence: PMID 14506228
   KEGG R04420; MetaNetX MNXR101759

3. 5-methylthio-5-deoxy-D-ribulose 1-phosphate dehydratase
   S-methyl-5-thio-D-ribulose 1-phosphate -> 5-(methylsulfanyl)-2,3-dioxopentyl phosphate + H2O  (cytoplasm)
   Genes: MDE1 [YJR024C]
   Evidence: PMID 14506228
   KEGG R07392; MetaNetX MNXR125830
   Note: MetaNetX ID curated (PR #220)

4. 2,3-diketo-5-methylthio-1-phosphopentane degradation reaction, EC 1.13.11.54, 3.1.3.77
   5-(methylsulfanyl)-2,3-dioxopentyl phosphate + 3 H2O -> 4-methylthio-2-oxobutanoate + formate + 6 H+ + phosphate  (cytoplasm)
   Genes: UTR4 [YEL038W] and ADI1 [YMR009W]
   Evidence: PMID 14506228

5. 2-keto-4-methylthiobutyrate transamination
   4-methylthio-2-oxobutanoate + L-glutamate -> 2-oxoglutarate + L-methionine  (cytoplasm)
   Genes: BAT1 [YHR208W] or BAT2 [YJR148W] or ARO8 [YGL202W] or ARO9 [YHR137W]
   Evidence: PMID 14506228
   KEGG R07396; MetaNetX MNXR95923

6. 2-aminobutanoate:2-oxoglutarate aminotransferase, EC 2.6.1.42
   2-oxobutanoate + L-glutamate <-> 2-oxoglutarate + 2-aminobutanoate  (cytoplasm)
   KEGG R10991; MetaNetX MNXR103594
   Note: added after the Biolog update (PR #149); 2-aminobutanoate_N Source

7. methionine adenosyltransferase, EC 2.5.1.6
   ATP + H2O + L-methionine -> diphosphate + phosphate + S-adenosyl-L-methionine  (cytoplasm)
   Genes: SAM2 [YDR502C] or SAM1 [YLR180W]
   Evidence: PMID 194884
   KEGG R00177; MetaNetX MNXR101407

8. diphthine synthase, EC 2.1.1.314
   2-(3-amino-3-carboxypropyl)-L-histidine + S-adenosyl-L-methionine -> 2-[3-carboxy-3-(methylammonio)propyl]-L-histidine + H+ + S-adenosyl-L-homocysteine  (cytoplasm)
   Genes: DPH5 [YLR172C]
   Evidence: PMID 1508200
   KEGG R04481; MetaNetX MNXR108915

9. adenosylhomocysteinase, EC 3.3.1.1
   H2O + S-adenosyl-L-homocysteine -> adenosine + L-homocysteine  (cytoplasm)
   Genes: SAH1 [YER043C]
   Evidence: PMID 15556636
   KEGG R00192; MetaNetX MNXR95492

10. 5-methyltetrahydropteroyltriglutamate-homocysteine S-methyltransferase, EC 2.1.1.14
   5-methyltetrahydropteroyltri-L-glutamic acid + L-homocysteine -> L-methionine + tetrahydropteroyltri-L-glutamic acid  (cytoplasm)
   Genes: MET6 [YER091C]
   Evidence: PMID 3542720
   KEGG R04405; MetaNetX MNXR101555

11. N-Acyl-Aliphatic-L-Amino Acid Amidohydrolase, EC 3.5.1.14
   H2O + N(alpha)-acetyl-L-methionine <-> acetate + L-methionine  (cytoplasm)
   MetaNetX MNXR103709
   Note: added after the Biolog update (PR #149); N(alpha)-acetyl-L-methionine_S Source

12. homocysteine S-methyltransferase, EC 2.1.1.10
   L-homocysteine + S-adenosyl-L-methionine -> H+ + L-methionine + S-adenosyl-L-homocysteine  (cytoplasm)
   Genes: MHT1 [YLL062C] or SAM4 [YPL273W]
   Evidence: PMID 11013242
   KEGG R00650; MetaNetX MNXR100577

13. methionine synthase, EC 2.1.1.14
   5-methyltetrahydrofolate + L-homocysteine -> L-methionine + THF  (cytoplasm)
   Genes: MET6 [YER091C]
   Evidence: PMID 16083849
   KEGG R00946; MetaNetX MNXR101481
   Note: model.S(601,584) curated (PR #222)

14. O4-succinyl-L-homoserine:hydrogen sulfide S-(3-amino-3-carboxypropyl)transferase; O-succinyl-L-homoserine succinate-lyase (adding hydrogen sulfide), EC 2.5.1.-, 2.5.1.48
   hydrogen sulfide + O-succinyl-L-homoserine <-> L-homocysteine + succinate  (cytoplasm)
   Genes: STR2 [YJR130C] or HSU1 [YLL058W] or YML082W
   KEGG R01288; MetaNetX MNXR104382
   Note: added after the Biolog update (PR #149); rhea:27826;L-methionine_N Source

15. O-succinylhomoserine lyase (L-cysteine), EC 4.4.1.1
   L-cysteine + O-succinyl-L-homoserine <-> H+ + L-cystathionine + succinate  (cytoplasm)
   Genes: HSU1 [YLL058W] or YML082W or CYS3 [YAL012W]
   Evidence: PMID 8511969
   KEGG R03260; MetaNetX MNXR104380

16. cystathionine g-lyase, EC 4.4.1.1
   H2O + L-cystathionine -> 2-oxobutanoate + ammonium + L-cysteine  (cytoplasm)
   Genes: CYS3 [YAL012W]
   Evidence: PMID 1577698
   KEGG R01001; MetaNetX MNXR97012

17. Amino-Acid N-Acetyltransferase
   CoA + H+ + N-acetyl-L-cysteine <-> acetyl-CoA + L-cysteine  (cytoplasm)
   MetaNetX MNXR103637
   Note: added after the Biolog update (PR #149); bigg:RE2223M;N-acetyl-L-cysteine_S Source

18. homoserine O-trans-acetylase, EC 2.3.1.31
   acetyl-CoA + L-homoserine -> CoA + O-acetyl-L-homoserine  (cytoplasm)
   Genes: MET2 [YNL277W]
   Evidence: PMID 16232856
   KEGG R01776; MetaNetX MNXR100736

19. O-acetylhomoserine (thiol)-lyase, EC 2.5.1.47, 2.5.1.49
   hydrogen sulfide + O-acetyl-L-homoserine -> acetate + L-homocysteine  (cytoplasm)
   Genes: MET17 [YLR303W]
   Evidence: PMID 15042590
   KEGG R01287; MetaNetX MNXR95631
   Note: model.S(601,655) curated (PR #222)

20. serine O-acetyltransferase
   acetyl-CoA + L-serine -> CoA + O-acetyl-L-serine  (cytoplasm)
   Genes: ARD1 [YHR013C] and NAT1 [YDL040C] and NAT5 [YOR253W]
   Evidence: PMID 8335636
   KEGG R00586; MetaNetX MNXR104275

21. O-Succinyl-L-homoserine succinate-lyase (deaminating; 2-oxobutanoate-forming), EC 2.5.1.48
   H2O + O-succinyl-L-homoserine -> 2-oxobutanoate + ammonium + H+ + succinate  (cytoplasm)
   Genes: HSU1 [YLL058W] or YML082W
   KEGG R00999; MetaNetX MNXR104384
   Note: added after new annotation (PR #142) | rxnDirection curated (PR #227)

22. Iron sulfur cluster assembly protein 2, mitochondrial (Iron sulfur cluster scaffold protein 2)
   S-sulfanyl-[L-cysteine desulfurase] + [disordered-form [Fe-S] cluster scaffold protein] -> S-sulfanyl-[cysteine desulfurase]-[disordered-form scaffold protein] complex  (mitochondrion)
   Genes: ISU2 [YOR226C] or ISU1 [YPL135W]
   Note: added after new annotation (PR #142)

23. 3-Sulfino-L-alanine 4-carboxy-lyase, EC 3.13.1.-
   H2O + 3-sulfino-L-alanine -> H+ + L-alanine + sulphite  (cytoplasm)
   KEGG R00863; MetaNetX MNXR123155
   Note: added after the Biolog update (PR #149); rhea:28278;3-sulfino-L-alanine_S Source | model.S(601,3735) curated (PR #222)

24. L-cysteate bisulfite-lyase (deaminating), EC 4.4.1.25
   H2O + L-cysteate -> ammonium + H+ + pyruvate + sulphite  (cytoplasm)
   KEGG R07634; MetaNetX MNXR111236
   Note: added after the Biolog update (PR #149); rhea:13441;L-cysteate_S Source | model.S(601,3772) curated (PR #222)